# Fatty acid degradation - Nitratidesulfovibrio vulgaris RCH1
KEGG pathway dvg00071
Organism: Nitratidesulfovibrio vulgaris RCH1 (Prokaryotes > Bacteria > Thermodesulfobacteriota > Nitratidesulfovibrio)
Genes are placed on KEGG's reference pathway by orthology. The organism may not use every step.
Class: Metabolism > Lipid metabolism

Reactions:
  Hexadecanoic acid <=> Palmitoyl-CoA. ATP + Hexadecanoic acid + CoA <=> AMP + Palmitoyl-CoA + Diphosphate (R01280, EC 6.2.1.3). Catalysed by long-chain-fatty-acid---CoA ligase: Deval_1838, Deval_2882.
  Primary alcohol <=> Aldehyde. Primary alcohol + NAD+ <=> Aldehyde + NADH + H+ (R00623, EC 1.1.1.1). Catalysed by alcohol dehydrogenase: Deval_2665, Deval_2684, Deval_2217; alcohol dehydrogenase: Deval_2226.

Modules complete in this genome:
  beta-Oxidation, acyl-CoA synthesis (M00086)
